Klebsiella pneumoniae MGH 78578 SEED model (ModelSEED/ProjectNotebooks): Fatty Acid Biosynthesis FASII
Organism: Klebsiella pneumoniae subsp. pneumoniae MGH 78578
34 reactions and 18 genes.

1. (3R)-3-Hydroxybutanoyl-[acyl-carrier-protein] hydro-lyase (rxn05333), EC 2.3.1.85
   (R)-3-Hydroxydecanoyl-[acyl-carrier protein] <-> H2O + (2E)-Decenoyl-[acp]  (cytosol)
   Genes: (peg.1001) or (peg.197)

2. Decanoyl-[acyl-carrier protein]:malonyl-CoA (rxn05327), EC 1.3.1.9
   NADH + H+ + (2E)-Decenoyl-[acp] -> NAD + Decanoyl-ACP  (cytosol)
   Genes: peg.1308

3. Decanoyl-[acyl-carrier protein]:malonyl-[acyl-carrier-protein] (rxn05348), EC 2.3.1.41
   H+ + Decanoyl-ACP + Malonyl-acyl-carrierprotein- -> CO2 + 3-oxododecanoyl-acp + ACP  (cytosol)
   Genes: (peg.1106 and peg.1110) or (peg.2724)

4. (3R)-3-Hydroxydodecanoyl-[acyl-carrier-protein]:NADP+ oxidoreductase (rxn05340), EC 1.1.1.100
   NADP + D-3-Hydroxydodecanoyl-[acp] <-> NADPH + H+ + 3-oxododecanoyl-acp  (cytosol)
   Genes: (peg.1108) or (peg.1712) or (peg.841)

5. [Acyl-carrier-protein] 4'-pantetheine-phosphohydrolase (rxn06022), EC 3.1.4.14
   H2O + ACP <-> Phosphopantetheine + apo-ACP  (cytosol)
   Genes: peg.359

6. CoA:apo-[acyl-carrier-protein] pantetheinephosphotransferase (rxn06023), EC 2.7.8.7
   CoA + apo-ACP <-> Adenosine 3-5-bisphosphate + ACP  (cytosol)
   Genes: peg.2896

7. acetyl-CoA:[acyl-carrier-protein] S-acetyltransferase (rxn05349), EC 2.3.1.38
   Acetyl-CoA + ACP <-> CoA + Acetyl-ACP  (cytosol)
   Genes: peg.1106 and peg.1110

8. Acyl-[acyl-carrier-protein]:malonyl-[acyl-carrier-protein] (rxn05347), EC 2.3.1.41
   H+ + Malonyl-acyl-carrierprotein- + Acetyl-ACP -> CO2 + Acetoacetyl-ACP + ACP  (cytosol)
   Genes: (peg.1106 and peg.1110) or (peg.2724)

9. (3R)-3-Hydroxybutanoyl-[acyl-carrier protein]:NADP+ oxidoreductase (rxn05339), EC 1.1.1.100
   NADP + (R)-3-Hydroxybutanoyl-[acyl-carrier protein] <-> NADPH + H+ + Acetoacetyl-ACP  (cytosol)
   Genes: (peg.1108) or (peg.1712) or (peg.841)

10. malonyl-ACP:[acyl-carrier-protein] transferase (rxn05465), EC 2.3.1.0
   Malonyl-CoA + ACP <-> CoA + Malonyl-acyl-carrierprotein-  (cytosol)
   Genes: (peg.1107) or (peg.1564)

11. butyryl-[acyl-carrier protein]:malonyl-[acyl-carrier-protein] (rxn05346), EC 2.3.1.41
   H+ + Butyryl-ACP + Malonyl-acyl-carrierprotein- -> CO2 + 3-Oxohexanoyl-[acp] + ACP  (cytosol)
   Genes: (peg.1106 and peg.1110) or (peg.2724)

12. (3R)-3-Hydroxyhexanoyl-[acyl-carrier-protein]:NADP+ oxidoreductase (rxn05337), EC 1.1.1.100
   NADP + D-3-Hydroxyhexanoyl-[acp] <-> NADPH + H+ + 3-Oxohexanoyl-[acp]  (cytosol)
   Genes: (peg.1108) or (peg.1712) or (peg.841)

13. Tetradecanoyl-[acyl-carrier protein]:malonyl-[acyl-carrier-protein] (rxn05344), EC 2.3.1.41
   H+ + Myristoyl-ACP + Malonyl-acyl-carrierprotein- -> CO2 + 3-oxohexadecanoyl-acp + ACP  (cytosol)
   Genes: (peg.1106 and peg.1110) or (peg.2724)

14. (3R)-3-Hydroxypalmitoyl-[acyl-carrier-protein]:NADP+ oxidoreductase (rxn05336), EC 1.1.1.100
   NADP + R-3-hydroxypalmitoyl-acyl-carrierprotein- <-> NADPH + H+ + 3-oxohexadecanoyl-acp  (cytosol)
   Genes: (peg.1108) or (peg.1712) or (peg.841)

15. hexanoyl-[acyl-carrier protein]:malonyl-[acyl-carrier-protein] (rxn05350), EC 2.3.1.41
   H+ + Hexanoyl-ACP + Malonyl-acyl-carrierprotein- -> CO2 + 3-oxooctanoyl-acp + ACP  (cytosol)
   Genes: (peg.1106 and peg.1110) or (peg.2724)

16. (3R)-3-Hydroxyoctanoyl-[acyl-carrier-protein]:NADP+ oxidoreductase (rxn05341), EC 1.1.1.100
   NADP + (R)-3-Hydroxyoctanoyl-[acyl-carrier protein] <-> NADPH + H+ + 3-oxooctanoyl-acp  (cytosol)
   Genes: (peg.1108) or (peg.1712) or (peg.841)

17. dodecanoyl-[acyl-carrier-protein]:malonyl-[acyl-carrier-protein] (rxn05345), EC 2.3.1.41
   H+ + Dodecanoyl-ACP + Malonyl-acyl-carrierprotein- -> CO2 + 3-oxotetradecanoyl-acp + ACP  (cytosol)
   Genes: (peg.1106 and peg.1110) or (peg.2724)

18. (3R)-3-Hydroxytetradecanoyl-[acyl-carrier-protein]:NADP+ (rxn05342), EC 1.1.1.100
   NADP + HMA <-> NADPH + H+ + 3-oxotetradecanoyl-acp  (cytosol)
   Genes: (peg.1108) or (peg.1712) or (peg.841)

19. Octanoyl-[acyl-carrier protein]:malonyl-[acyl-carrier-protein] (rxn05343), EC 2.3.1.41
   H+ + Octanoyl-ACP + Malonyl-acyl-carrierprotein- -> CO2 + 3-oxodecanoyl-acp + ACP  (cytosol)
   Genes: (peg.1106 and peg.1110) or (peg.2724)

20. (3R)-3-Hydroxydecanoyl-[acyl-carrier-protein]:NADP+ oxidoreductase (rxn05338), EC 1.1.1.100
   NADP + (R)-3-Hydroxydecanoyl-[acyl-carrier protein] <-> NADPH + H+ + 3-oxodecanoyl-acp  (cytosol)
   Genes: (peg.1108) or (peg.1712) or (peg.841)

21. (3R)-3-Hydroxybutanoyl-[acyl-carrier-protein] hydro-lyase (rxn05330), EC 2.3.1.85
   D-3-Hydroxyhexanoyl-[acp] <-> H2O + (2E)-Hexenoyl-[acp]  (cytosol)
   Genes: (peg.1001) or (peg.197)

22. Hexanoyl-[acyl-carrier protein]:malonyl-CoA (rxn05326), EC 1.3.1.9
   NADH + H+ + (2E)-Hexenoyl-[acp] -> NAD + Hexanoyl-ACP  (cytosol)
   Genes: peg.1308

23. (3R)-3-Hydroxypalmitoyl-[acyl-carrier-protein] hydro-lyase (rxn05335), EC 2.3.1.85
   HMA <-> H2O + (2E)-Tetradecenoyl-[acp]  (cytosol)
   Genes: (peg.1001) or (peg.197)

24. Tetradecanoyl-[acyl-carrier protein]:malonyl-CoA (rxn05323), EC 1.3.1.9
   NADH + H+ + (2E)-Tetradecenoyl-[acp] -> NAD + Myristoyl-ACP  (cytosol)
   Genes: peg.1308

25. (3R)-3-Hydroxybutanoyl-[acyl-carrier-protein] hydro-lyase (rxn05334), EC 2.3.1.85
   (R)-3-Hydroxyoctanoyl-[acyl-carrier protein] <-> H2O + (2E)-Octenoyl-[acp]  (cytosol)
   Genes: (peg.1001) or (peg.197)

26. Octanoyl-[acyl-carrier protein]:malonyl-CoA (rxn05325), EC 1.3.1.9
   NADH + H+ + (2E)-Octenoyl-[acp] -> NAD + Octanoyl-ACP  (cytosol)
   Genes: peg.1308

27. (3R)-3-Hydroxypalmitoyl-[acyl-carrier-protein] hydro-lyase (rxn05332), EC 2.3.1.85
   R-3-hydroxypalmitoyl-acyl-carrierprotein- <-> H2O + (2E)-Hexadecenoyl-[acp]  (cytosol)
   Genes: (peg.1001) or (peg.197)

28. Hexadecanoyl-[acyl-carrier protein]:malonyl-CoA (rxn05328), EC 1.3.1.9
   NADH + H+ + (2E)-Hexadecenoyl-[acp] -> NAD + hexadecanoyl-acp  (cytosol)
   Genes: peg.1308

29. (3R)-3-Hydroxybutanoyl-[acyl-carrier-protein] hydro-lyase (rxn05329), EC 4.2.1.58
   (R)-3-Hydroxybutanoyl-[acyl-carrier protein] <-> H2O + But-2-enoyl-[acyl-carrier protein]  (cytosol)
   Genes: (peg.1001) or (peg.197)

30. Butyryl-[acyl-carrier protein]:malonyl-CoA (rxn05322), EC 1.3.1.9
   NADH + H+ + But-2-enoyl-[acyl-carrier protein] -> NAD + Butyryl-ACP  (cytosol)
   Genes: peg.1308

31. (3R)-3-Hydroxybutanoyl-[acyl-carrier-protein] hydro-lyase (rxn05331), EC 2.3.1.85
   D-3-Hydroxydodecanoyl-[acp] <-> H2O + (2E)-Dodecenoyl-[acp]  (cytosol)
   Genes: (peg.1001) or (peg.197)

32. Dodecanoyl-[acyl-carrier protein]:malonyl-CoA (rxn05324), EC 1.3.1.9
   NADH + H+ + (2E)-Dodecenoyl-[acp] -> NAD + Dodecanoyl-ACP  (cytosol)
   Genes: peg.1308

33. Acetyl-CoA:carbon-dioxide ligase (ADP-forming) (rxn06673), EC 6.4.1.2
   Acetyl-CoA + Carboxybiotin-carboxyl-carrier protein <-> Malonyl-CoA + Holo-[carboxylase]  (cytosol)
   Genes: peg.202 and peg.2716

34. biotin-carboxyl-carrier-protein:carbon-dioxide ligase (ADP-forming) (rxn06672), EC 6.3.4.14
   ATP + H2CO3 + Holo-[carboxylase] <-> ADP + Phosphate + H+ + Carboxybiotin-carboxyl-carrier protein  (cytosol)
   Genes: peg.3708 and peg.3709 and peg.4379